Cardiolipin Biosynthesis CL(8:0/a-15:0/i-19:0/i-21:0) (SMP0590375)

Organism: Rattus norvegicus
Category: Metabolite Pathway / Metabolic
Propagated by homology from SMP0359393

Description:
Cardiolipin (CL) is an important component of the inner mitochondrial membrane where it constitutes about 20% of the total lipid composition. It is essential for the optimal function of numerous enzymes that are involved in mitochondrial energy metabolism (Wikipedia). Cardiolipin biosynthesis occurs mainly in the mitochondria, but there also exists an alternative synthesis route for CDP-diacylglycerol that takes place in the endoplasmic reticulum. This second route may supplement this pathway. All membrane-localized enzymes are coloured dark green in the image. First, dihydroxyacetone phosphate (or glycerone phosphate) from glycolysis is used by the cytosolic enzyme glycerol-3-phosphate dehydrogenase [NAD(+)] to synthesize sn-glycerol 3-phosphate. Second, the mitochondrial outer membrane enzyme glycerol-3-phosphate acyltransferase esterifies an acyl-group to the sn-1 position of sn-glycerol 3-phosphate to form 1-acyl-sn-glycerol 3-phosphate (lysophosphatidic acid or LPA). Third, the enzyme 1-acyl-sn-glycerol-3-phosphate acyltransferase converts LPA into phosphatidic acid (PA or 1,2-diacyl-sn-glycerol 3-phosphate) by esterifying an acyl-group to the sn-2 position of the glycerol backbone. PA is then transferred to the inner mitochondrial membrane to continue cardiolipin synthesis. Fourth, magnesium-dependent phosphatidate cytidylyltransferase catalyzes the conversion of PA into CDP-diacylglycerol. Fifth, CDP-diacylglycerol--glycerol-3-phosphate 3-phosphatidyltransferase synthesizes phosphatidylglycerophosphate (PGP). Sixth, phosphatidylglycerophosphatase and protein-tyrosine phosphatase dephosphorylates PGP to form phosphatidylglycerol (PG). Last, cardiolipin synthase catalyzes the synthesis of cardiolipin by transferring a phosphatidyl group from a second CDP-diacylglycerol to PG. It requires a divalent metal cation cofactor.

References:
PMID 15057822, PMID 22673903, PMID 15489334, PMID 15632090